One subsystem of E3M18 (sirno/niche_expansion_data), a genome-scale metabolic model of an organism or community that the file does not name: 12 reactions and 5 genes.
The model file names no subsystems; reactions are grouped by the subsystem or pathway that their identifiers have in BiGG, VMH, KEGG or MetaCyc, so a group may be only a fragment of its pathway.

1. N-Acetylneuraminate pyruvate-lyase, EC 2.5.1.56
   N-Acetyl-D-mannosamine + H2O + Phosphoenolpyruvate => N-Acetylneuraminate + Phosphate  (cytosol)

2. Murein D,D-carboxypeptidase (murein5p3p) (periplasm), EC 3.4.16.4
   H2O + Two linked disacharide pentapeptide and tripeptide murein units (uncrosslinked, middle of chain) => D-Alanine + Two linked disacharide tetrapeptide and tripeptide murein units (uncrosslinked, middle of chain)  (periplasm)
   Genes: SEED_fig_6666666_289143_peg_4384

3. Murein polymerizing transglycosylase
   2 Undecaprenyl-diphospho-N-acetylmuramoyl-(N-acetylglucosamine)-L-ala-D-glu-meso-2,6-diaminopimeloyl-D-ala-D-ala [cytosol] => 2 H+ [cytosol] + 2 Undecaprenyl diphosphate [cytosol] + Two linked disacharide pentapeptide murein units (uncrosslinked, middle of chain) [periplasm]
   Genes: SEED_fig_6666666_289143_peg_1891 or SEED_fig_6666666_289143_peg_3187 or SEED_fig_6666666_289143_peg_509

4. Murein crosslinking transpeptidase 1A:(A2pm->D-ala) (periplasm)
   Two linked disacharide pentapeptide murein units (uncrosslinked, middle of chain) => D-Alanine + Two disacharide linked murein units, pentapeptide crosslinked tetrapeptide (A2pm->D-ala) (middle of chain)  (periplasm)
   Genes: SEED_fig_6666666_289143_peg_199

5. Murein D,D-carboxypeptidase (murein5px4p) (periplasm), EC 3.4.16.4
   H2O + Two disacharide linked murein units, pentapeptide crosslinked tetrapeptide (A2pm->D-ala) (middle of chain) => D-Alanine + Two disacharide linked murein units, tetrapeptide corsslinked tetrapeptide (A2pm->D-ala) (middle of chain)  (periplasm)
   Genes: SEED_fig_6666666_289143_peg_4384

6. Murein crosslinking transpeptidase 1B:(A2pm->A2pm) (periplasm)
   Two linked disacharide pentapeptide murein units (uncrosslinked, middle of chain) => D-Alanyl-D-alanine + Two disacharide linked murein units, pentapeptide corsslinked tripeptide (A2pm->A2pm) (middle of chain)  (periplasm)
   Genes: SEED_fig_6666666_289143_peg_199

7. Murein L,D-carboxypeptidase (murein5px3p) (periplasm), EC 3.4.17.13
   H2O + Two disacharide linked murein units, pentapeptide corsslinked tripeptide (A2pm->A2pm) (middle of chain) => D-Alanyl-D-alanine + Two disacharide linked murein units, tripeptide crosslinked tripeptide (A2pm->A2pm) (middle of chain)  (periplasm)

8. Murein D,D-carboxypeptidase (murein5p5p) (periplasm), EC 3.4.16.4
   H2O + Two linked disacharide pentapeptide murein units (uncrosslinked, middle of chain) => D-Alanine + Two linked disacharide pentapeptide and tetrapeptide murein units (uncrosslinked, middle of chain)  (periplasm)
   Genes: SEED_fig_6666666_289143_peg_4384

9. Murein D,D-carboxypeptidase (murein5p4p) (periplasm), EC 3.4.16.4
   H2O + Two linked disacharide pentapeptide and tetrapeptide murein units (uncrosslinked, middle of chain) => D-Alanine + Two linked disacharide tetrapeptide murein units (uncrosslinked, middle of chain)  (periplasm)
   Genes: SEED_fig_6666666_289143_peg_4384

10. Murein polymerizing transglycosylase 2 (three linked units)
   Undecaprenyl-diphospho-N-acetylmuramoyl-(N-acetylglucosamine)-L-ala-D-glu-meso-2,6-diaminopimeloyl-D-ala-D-ala [cytosol] + Two linked disacharide pentapeptide murein units (uncrosslinked, middle of chain) [periplasm] => H+ [cytosol] + Undecaprenyl diphosphate [cytosol] + Three linked disacharide pentapeptide murein units (uncrosslinked, middle of chain) [periplasm]
   Genes: SEED_fig_6666666_289143_peg_509

11. Murein crosslinking transpeptidase 1A:(A2pm->D-ala) (periplasm)
   Three linked disacharide pentapeptide murein units (uncrosslinked, middle of chain) => 2 D-Alanine + Three disacharide linked murein units (pentapeptide crosslinked tetrapeptide (A2pm->D-ala) tetrapeptide corsslinked tetrapeptide (A2pm->D-ala)) (middle of chain)  (periplasm)
   Genes: SEED_fig_6666666_289143_peg_199

12. Murein D,D-carboxypeptidase (murein5px4px4p) (periplasm), EC 3.4.16.4
   H2O + Three disacharide linked murein units (pentapeptide crosslinked tetrapeptide (A2pm->D-ala) tetrapeptide corsslinked tetrapeptide (A2pm->D-ala)) (middle of chain) => D-Alanine + Three disacharide linked murein units (tetrapeptide crosslinked tetrapeptide (A2pm->D-ala) & tetrapeptide corsslinked tetrapeptide (A2pm->D-ala)) (middle of chain)  (periplasm)
   Genes: SEED_fig_6666666_289143_peg_4384

Subsystem: Murein Biosynthesis